One subsystem of filtered-Reactions.tbl (DriesClose/Validation-PaRMMoSaHN), a genome-scale metabolic model of an organism or community that the file does not name: 35 reactions and 11 genes.

reaction | equation | compartment | EC | gene rule | PMID
Ethanol:NAD+ oxidoreductase | NAD + Ethanol <=> H+ + NADH + Acetaldehyde | cytosol | 1.1.1.1 | KMAKEL_11665 | -
Glycerol:NAD+ oxidoreductase | NAD + Glycerol <=> H+ + NADH + D-Glyceraldehyde | cytosol | 1.1.1.1 | KMAKEL_02950 or KMAKEL_11665 or KMAKEL_13125 | -
Retinol:NAD+ oxidoreductase | NAD + Retinol <=> H+ + NADH + Retinal | cytosol | 1.1.1.1 | KMAKEL_11665 | -
Tryptamine:oxygen oxidoreductase(deaminating)(flavin-containing) | H2O + O2 + Tryptamine => H2O2 + NH3 + Indoleacetaldehyde | cytosol | 1.4.3.4, 1.4.3.9 | KMAKEL_01480 or KMAKEL_12490 or KMAKEL_17950 or KMAKEL_21460 | -
Propane-1,3-diol:NAD+ 1-oxidoreductase | H+ + NADH + Propanal <=> NAD + Optal | cytosol | 1.1.1.1 | KMAKEL_07150 or KMAKEL_11665 or KMAKEL_13690 or KMAKEL_18435 or KMAKEL_18440 | -
Tyramine:oxygen oxidoreductase(deaminating)(flavin-containing) | H2O + O2 + Tyramine => H2O2 + NH3 + 4-Hydroxyphenylacetaldehyde | cytosol | 1.4.3.4, 1.4.3.9 | KMAKEL_01480 or KMAKEL_12490 or KMAKEL_17950 or KMAKEL_21460 | -
4-Hydroxyphenylethanol:NAD+ oxidoreductase | NAD + Tyrosol <=> H+ + NADH + 4-Hydroxyphenylacetaldehyde | cytosol | 1.1.1.1 | KMAKEL_11665 | -
Aminoacetone:oxygen oxidoreductase(deaminating)(flavin-containing) | H2O + O2 + Aminoacetone => H2O2 + NH3 + 2-Oxopropanal | cytosol | 1.4.3.4, 1.4.3.9 | KMAKEL_01480 or KMAKEL_12490 or KMAKEL_17950 or KMAKEL_21460 | -
4-[(1R)-2-Amino-1-hydroxyethyl]-1,2-benzenediol:oxygen oxidoreductase(deaminating)(flavin-containing) | H2O + O2 + Arterenol => H2O2 + NH3 + 3,4-Dihydroxymandelaldehyde | cytosol | 1.4.3.4, 1.4.3.9 | KMAKEL_01480 or KMAKEL_12490 or KMAKEL_17950 or KMAKEL_21460 | -
3,4-Dihydroxyphenylethyleneglycol:NAD+ oxidoreductase | NAD + 3,4-Dihydroxyphenylethyleneglycol <=> H+ + NADH + 3,4-Dihydroxymandelaldehyde | cytosol | 1.1.1.1 | KMAKEL_11665 | -
Phenylethylalcohol:NAD+ oxidoreductase | NAD + 2-phenylethanol <=> H+ + NADH + alpha-Tolualdehyde | cytosol | 1.1.1.1 | KMAKEL_11665 | -
Phenethylamine:oxygen oxidoreductase (deaminating) | H2O + O2 + Phenethylamine => H2O2 + NH3 + alpha-Tolualdehyde | cytosol | 1.4.3.4, 1.4.3.9 | KMAKEL_01480 or KMAKEL_12490 or KMAKEL_17950 or KMAKEL_21460 | -
5-Hydroxytryptamine:oxygen oxidoreductase(deaminating)(flavin-containing) | H2O + O2 + Serotonin => H2O2 + NH3 + 5-Hydroxyindoleacetaldehyde | cytosol | 1.4.3.4, 1.4.3.9 | KMAKEL_01480 or KMAKEL_12490 or KMAKEL_17950 or KMAKEL_21460 | -
4-[(1R)-1-Hydroxy-2-(methylamino)ethyl]-1,2-benzenediol:oxygen oxidoreductase(deaminating)(flavin-containing) | H2O + O2 + L-Adrenaline => H2O2 + 3,4-Dihydroxymandelaldehyde + Methanamine | cytosol | 1.4.3.4, 1.4.3.9 | KMAKEL_01480 or KMAKEL_12490 or KMAKEL_17950 or KMAKEL_21460 | -
N-Acetylputrescine:oxygen oxidoreductase(deaminating)(flavin-containing) | H2O + O2 + N-Acetylputrescine => H2O2 + NH3 + N4-Acetylaminobutanal | cytosol | 1.4.3.4, 1.4.3.9 | KMAKEL_01480 or KMAKEL_12490 or KMAKEL_17950 or KMAKEL_21460 | -
4-(2-Aminoethyl)-1,2-benzenediol:oxygen oxidoreductase(deaminating)(flavin-containing) | H2O + O2 + Dopamine => H2O2 + NH3 + Protocatechuatealdehyde | cytosol | 1.4.3.4, 1.4.3.9 | KMAKEL_01480 or KMAKEL_12490 or KMAKEL_17950 or KMAKEL_21460 | -
N-Methylhistamine:oxygen oxidoreductase (deaminating) (copper-containing) | H2O + O2 + 3-Methylhistamine => H2O2 + NH3 + Methylimidazoleacetaldehyde | cytosol | 1.4.3.4, 1.4.3.9 | KMAKEL_01480 or KMAKEL_12490 or KMAKEL_17950 or KMAKEL_21460 | -
rxn03282 | NAD + 5beta-Cholestane-3alpha,7alpha,26-triol <=> H+ + NADH + 3alpha,7alpha-Dihydroxy-5beta-cholestan-26-al | cytosol | 1.1.1.1 | KMAKEL_11665 | -
3-Methoxytyramine:oxygen oxidoreductase (deaminating) (copper-containing) | H2O + O2 + 3-Methoxytyramine => H2O2 + NH3 + 3-Methoxy-4-hydroxyphenylacetaldehyde | cytosol | 1.4.3.4, 1.4.3.9 | KMAKEL_01480 or KMAKEL_12490 or KMAKEL_17950 or KMAKEL_21460 | -
L-Normetanephrine:oxygen oxidoreductase (deaminating) (copper-containing) | H2O + O2 + L-Normetanephrine => H2O2 + NH3 + 3-Methoxy-4-hydroxyphenylglycolaldehyde | cytosol | 1.4.3.4, 1.4.3.9 | KMAKEL_01480 or KMAKEL_12490 or KMAKEL_17950 or KMAKEL_21460 | -
L-Metanephrine:oxygen oxidoreductase (deaminating) (flavin-containing) | H2O + O2 + L-Metanephrine => H2O2 + Methanamine + 3-Methoxy-4-hydroxyphenylglycolaldehyde | cytosol | 1.4.3.4, 1.4.3.9 | KMAKEL_01480 or KMAKEL_12490 or KMAKEL_17950 or KMAKEL_21460 | -
3-Hydroxykynurenamine:oxygen oxidoreductase(deaminating)(flavin-containing) | O2 + 3-Hydroxykynurenamine => H2O2 + NH3 + Quinoline-4,8-diol | cytosol | 1.4.3.4, 1.4.3.9 | KMAKEL_01480 or KMAKEL_12490 or KMAKEL_17950 or KMAKEL_21460 | -
5-Hydroxykynurenamine:oxygen oxidoreductase(deaminating)(flavin-containing) | O2 + 5-Hydroxykynurenamine => H2O2 + NH3 + Quinoline-4,6-diol | cytosol | 1.4.3.4, 1.4.3.9 | KMAKEL_01480 or KMAKEL_12490 or KMAKEL_17950 or KMAKEL_21460 | -
3-Methylbutanol:NAD(P) oxidoreductase | NAD + Isoamyl alcohol <=> H+ + NADH + 3-Methylbutanal | cytosol | 1.1.1.1 | KMAKEL_11665 | -
1-hydroxymethylnaphthalene:NAD+ oxidoreductase | NAD + 1-Naphthalenemethanol <=> H+ + NADH + 1-Naphthaldehyde | cytosol | 1.1.1.1 | KMAKEL_11665 | -
(2-naphthyl)methanol:NAD+ oxidoreductase | NAD + (2-Naphthyl)methanol <=> H+ + NADH + 2-Naphthaldehyde | cytosol | 1.1.1.1 | KMAKEL_11665 | -
Trichloroethanol:NAD+ oxidoreductase | H+ + NADH + Chloral hydrate => H2O + NAD + Trichloroethanol | cytosol | 1.1.1.1 | KMAKEL_11665 | -
alcophosphamide:NAD+ oxidoreductase | H+ + NADH + Aldophosphamide <=> NAD + Alcophosphamide | cytosol | 1.1.1.1 | KMAKEL_11665 | -
2-phenyl-1,3-propanediol monocarbamate:NAD+ oxidoreductase | NAD + 2-Phenyl-1,3-propanediol monocarbamate <=> H+ + NADH + 3-Carbamoyl-2-phenylpropionaldehyde | cytosol | 1.1.1.1 | KMAKEL_11665 | -
4-hydroxy-5-phenyltetrahydro-1,3-oxazin-2-one:NAD+ oxidoreductase | NAD + 4-Hydroxy-5-phenyltetrahydro-1,3-oxazin-2-one <=> H+ + NADH + 5-Phenyl-1,3-oxazinane-2,4-dione | cytosol | 1.1.1.1 | KMAKEL_11665 | -
didemethylcitalopram:oxygen oxidoreductase(deaminating)(flavin-containing) | H2O + O2 + Didemethylcitalopram => H2O2 + NH3 + Citalopram aldehyde | cytosol | 1.4.3.4, 1.4.3.9 | KMAKEL_01480 or KMAKEL_12490 or KMAKEL_17950 or KMAKEL_21460 | -
Citalopram:oxygen oxidoreductase(deaminating)(flavin-containing) | H2O + O2 + Citalopram => H2O2 + Citalopram aldehyde + (CH3)2NH | cytosol | 1.4.3.4, 1.4.3.9 | KMAKEL_01480 or KMAKEL_12490 or KMAKEL_17950 or KMAKEL_21460 | -
Demethylcitalopram:oxygen oxidoreductase(deaminating)(flavin-containing) | H2O + O2 + Demethylcitalopram => H2O2 + Methanamine + Citalopram aldehyde | cytosol | 1.4.3.4, 1.4.3.9 | KMAKEL_01480 or KMAKEL_12490 or KMAKEL_17950 or KMAKEL_21460 | -
trans-3-Chloro-2-propene-1-ol:NAD+ oxidoreductase | NAD + trans-3-Chloro-2-propene-1-ol <=> H+ + NADH + 3-Chloroallyl aldehyde | cytosol | 1.1.1.1 | KMAKEL_11665 | -
cis-3-Chloro-2-propene-1-ol:NAD+ oxidoreductase | NAD + cis-3-Chloro-2-propene-1-ol <=> H+ + NADH + cis-3-Chloroallyl aldehyde | cytosol | 1.1.1.1 | KMAKEL_11665 | -

Subsystem: salidroside biosynthesis